A KEGG organism pathway
Organism: Corynebacterium sp. 22KM0430
Genes are placed on KEGG's reference pathway by orthology. The organism may not use every step.
Only part of this genome's gene assignments is listed here.

## Reactions
  Urea => CO2. Urea + H2O <=> CO2 + 2 Ammonia (R00131, EC 3.5.1.5). Catalysed by urease subunit alpha: ureC (OLX12_01365).
  Urea => HCO3-. Urea + 2 H2O <=> HCO3- + 2 Ammonia (R13420, EC 3.5.1.5). Catalysed by urease subunit alpha: ureC.

The pathway described above: Atrazine degradation - Corynebacterium sp. 22KM0430
KEGG pathway cork00791
Class: Metabolism > Xenobiotics biodegradation and metabolism
